AGORA 1.03 Eggerthella sp. YY7918: Aminosugar metabolism
Organism: Eggerthella sp. YY7918
14 reactions and 14 genes.

1. N-Acetylglucosamine-6-Phosphate Deacetylase (AGDC), EC 3.5.1.25
   N-acetyl-D-glucosamine 6-phosphate(2-) + H2O -> acetate + D-Glucosamine 6-phosphate  (cytosol)
   Genes: 502558.6.peg.923

2. Glucosamine-6-Phosphate Deaminase (G6PDA), EC 3.5.99.6
   D-Glucosamine 6-phosphate + H2O -> D-Fructose 6-phosphate + Ammonium  (cytosol)
   Genes: 502558.6.peg.922

3. Glutamine-Fructose-6-Phosphate Transaminase (GF6PTA), EC 2.6.1.16
   D-Fructose 6-phosphate + L-glutamine -> D-Glucosamine 6-phosphate + L-glutamate(1-)  (cytosol)
   Genes: 502558.6.peg.2067

4. Hexosaminidase (AHEXASE3), EC 3.2.1.52
   N,N-diacetylchitobiose + H2O <-> 2 N-acetyl-D-glucosamine  (cytosol)
   Genes: 502558.6.peg.405

5. N-Acetylglucosamine 2-Epimerase (ACGAM2E), EC 5.1.3.8
   N-acetyl-D-glucosamine <-> N-acetyl-D-mannosamine  (cytosol)
   Genes: 502558.6.peg.932

6. N-acetylneuraminate synthase (ACNAMS)
   N-acetyl-D-mannosamine + H2O + Phosphoenolpyruvate -> N-acetylneuraminate + phosphate  (cytosol)
   Genes: 502558.6.peg.845 or 502558.6.peg.1566

7. CMP Sialic Acid Synthase (CMPSAS)
   N-acetylneuraminate + CTP -> CMP-N-acetyl-beta-neuraminate(2-) + Diphosphate  (cytosol)
   Genes: 502558.6.peg.1567 or 502558.6.peg.846

8. UDP-N-acetyl-D-glucosamine 2-epimerase (Hydrolysis) (UAG2EMA), EC 3.2.1.183, 5.1.3.14, 5.1.3.7
   H2O + UDP-N-acetyl-alpha-D-glucosamine(2-) <-> N-acetyl-D-mannosamine + H+ + UDP  (cytosol)
   Genes: 502558.6.peg.658

9. UDP-N-Acetylglucosamine Diphosphorylase (UAGDP), EC 2.7.7.23
   N-Acetyl-D-glucosamine 1-phosphate + H+ + UTP -> Diphosphate + UDP-N-acetyl-alpha-D-glucosamine(2-)  (cytosol)
   Genes: 502558.6.peg.151

10. UDP-N-acetylglucosamine 2-epimerase (UAG2E), EC 5.1.3.14
   UDP-N-acetyl-alpha-D-glucosamine(2-) <-> UDP-N-acetyl-D-mannosamine  (cytosol)
   Genes: 502558.6.peg.658

11. UDP-N-Acetylglucosamine 4-Epimerase (UAG4E), EC 5.1.3.2, 5.1.3.7
   UDP-N-acetyl-alpha-D-glucosamine(2-) <-> UDP-N-acetyl-D-galactosamine(2-)  (cytosol)
   Genes: 502558.6.peg.2675

12. UDP-N-acetylglucosamine acyltransferase (UAGAAT), EC 2.3.1.129
   (R)-3-Hydroxytetradecanoyl-[acyl-carrier protein] + UDP-N-acetyl-alpha-D-glucosamine(2-) <-> acyl carrier protein + UDP-3-O-(3-hydroxytetradecanoyl)-N-acetylglucosamine  (cytosol)

13. UDP-N-acetylglucosamine 1-carboxyvinyltransferase (EC 2.5.1.7) (UAGCVT_r)
   Phosphoenolpyruvate + UDP-N-acetyl-alpha-D-glucosamine(2-) <-> phosphate + UDP-N-acetyl-3-O-(1-carboxyvinyl)-D-glucosamine  (cytosol)
   Genes: 502558.6.peg.983

14. UDPgalactopyranose mutase (UDPGALM), EC 5.4.99.9
   UDP-D-galactose(2-) -> UDP-D-galacto-1,4-furanose  (cytosol)
   Genes: 502558.6.peg.1232

Genes: 502558.6.peg.932, 502558.6.peg.845, 502558.6.peg.1566, 502558.6.peg.923, 502558.6.peg.405, 502558.6.peg.1567, 502558.6.peg.846, 502558.6.peg.922, 502558.6.peg.2067, 502558.6.peg.658, 502558.6.peg.2675, 502558.6.peg.983, 502558.6.peg.151, 502558.6.peg.1232